Bacterial secretion system - Staphylococcus aureus subsp. aureus ST228/15532 (MRSA)
KEGG pathway sauk03070
Organism: Staphylococcus aureus subsp. aureus ST228/15532 (MRSA) (Prokaryotes > Bacteria > Bacilli > Staphylococcus)
The steps and any description are KEGG's general ones. This genome's genes are matched to them by orthology.
Class: Environmental Information Processing > Membrane transport

Genes
secF (SAI3T3_1011890): Protein-export membrane protein SecDF [K12257]
SAI3T3_1016550: Protein translocase subunit SecY [K03076]
SAI3T3_1019900: Similar to preprotein translocase secY [K03076]
yidC (SAI3T3_1015400): Membrane protein insertase YidC [K03217]
secA (SAI3T3_1005880): Protein translocase subunit SecA 1 [K03070; EC 7.4.2.8]
secA2 (SAI3T3_1019860): Protein translocase subunit SecA 2 [K03070; EC 7.4.2.8]
SAI3T3_1008820: Signal recognition particle [K03110]
ffh (SAI3T3_1008830): Signal recognition particle homolog [K03106; EC 3.6.5.4]
tatC (SAI3T3_1002670): Sec-independent protein translocase protein TatC [K03118]
